One subsystem of Path2Models BMID000000142452, a genome-scale metabolic model of Paenibacillus mucilaginosus K02: 2 reactions and 3 genes.
The model assigns no subsystems; reactions are grouped by the KEGG pathway of their KEGG reaction, so a group may be only a fragment of its pathway. Arrows are two-way because the pipeline did not curate directions.

reaction | equation | compartment | EC | gene rule | PMID
L-tyrosine:2-oxoglutarate aminotransferase | 2-oxoglutarate + L-tyrosine zwitterion ⇌ 3-(4-hydroxyphenyl)pyruvate + L-glutamate | intracellular | 2.6.1.1, 2.6.1.5, 2.6.1.57, 2.6.1.9 | B2K_15410 or B2K_34970 | -
Prephenate:NAD+ oxidoreductase(decarboxylating) | prephenate + NAD(+) ⇌ NADH(2-) + CO(2) + 3-(4-hydroxyphenyl)pyruvate | intracellular | 1.3.1.12, 1.3.1.43, 1.3.1.52 | B2K_15415 | -

Genes: B2K_15410, B2K_34970, B2K_15415

Subsystem: Novobiocin biosynthesis